GCA_030284685.1 (dienerlab/2026_strain_course): vancomycin resistance II
Organism: an organism or community that the file does not name
5 reactions and 1 gene.

1. glutamine racemase, EC 5.1.1.10, 5.1.1.1
   L-Glutamine <=> D-Glutamine  (cytosol)
   Genes: JASUZV010000004_1_103
   KEGG R00579; MetaNetX MNXR106589

2. serine racemase, EC 5.1.1.10, 5.1.1.1
   L-Serine <=> D-Serine  (cytosol)
   Genes: JASUZV010000004_1_103
   KEGG R00589; MetaNetX MNXR104348

3. ornithine racemase, EC 5.1.1.10, 5.1.1.1
   Ornithine <=> D-Ornithine  (cytosol)
   Genes: JASUZV010000004_1_103
   KEGG R00672; MetaNetX MNXR106636

4. 2-Amino-3-mercaptopropionic acid racemase, EC 5.1.1.10, 5.1.1.1
   L-Cysteine <=> D-Cysteine  (cytosol)
   Genes: JASUZV010000004_1_103
   KEGG R00903; MetaNetX MNXR106740

5. amino-acid racemase, EC 5.1.1.10, 5.1.1.1
   L-Amino acid <=> D-Amino acid  (cytosol)
   Genes: JASUZV010000004_1_103
   KEGG R01265; MetaNetX MNXR106895